One subsystem of AGORA2 Staphylococcus aureus M0934, a genome-scale metabolic model of Staphylococcus aureus M0934, version 2.01: 124 reactions and 11 genes.

1. 2-methylpropionyl-ACPmalonyl-[acyl-carrier-protein] C-acyltransferase (decarboxylating), EC 2.3.1.41
   2-methylpropionyl-ACP,isobutyryl-ACP + H+ + Malonyl-[acyl-carrier protein] => 4-methyl-3-oxo-pentanoyl-ACP + acyl carrier protein + CO2  (cytosol)
   Genes: U3O_RS13635 and U3O_RS13640
   MetaNetX MNXR47568

2. 4-methyl-3-oxo-pentanoyl-ACPNADP+ oxidoreductase, EC 1.1.1.100
   4-methyl-3-oxo-pentanoyl-ACP + H+ + NADPH <=> 4-methyl-3-hydroxy-pentanoyl-ACP + NADP+  (cytosol)
   Genes: U3O_RS15115
   MetaNetX MNXR27684

3. 3-methylbutanoyl-ACPmalonyl-[acyl-carrier-protein] C-acyltransferase (decarboxylating), EC 2.3.1.41
   3-methylbutanoyl-ACP,isovaleryl-ACP + H+ + Malonyl-[acyl-carrier protein] => 5-methyl-3-oxo-hexanoyl-ACP + acyl carrier protein + CO2  (cytosol)
   Genes: U3O_RS13640 and U3O_RS13635
   MetaNetX MNXR47561

4. 5-methyl-3-oxo-hexanoyl-ACPNADP+ oxidoreductase, EC 1.1.1.100
   5-methyl-3-oxo-hexanoyl-ACP + H+ + NADPH <=> 5-methyl-3-hydroxy-hexanoyl-ACP + NADP+  (cytosol)
   Genes: U3O_RS15115
   MetaNetX MNXR27659

5. 5-methyl-3-hydroxy-hexanoyl-ACP hydro-lyase, EC 4.2.1.59
   5-methyl-3-hydroxy-hexanoyl-ACP => 5-methyl-trans-hex-2-enoyl-ACP + H2O  (cytosol)
   MetaNetX MNXR27660

6. 5-methyl-trans-hex-2-enoyl-ACPNAD+ oxidoreductase (A-specific), EC 1.3.1.9
   5-methyl-trans-hex-2-enoyl-ACP + H+ + NADH => 5-methyl-hexanoyl-ACP + NAD+  (cytosol)
   Genes: U3O_RS13770
   MetaNetX MNXR27713

7. 5-methyl-hexanoyl-ACPmalonyl-[acyl-carrier-protein] C-acyltransferase (decarboxylating), EC 2.3.1.41
   5-methyl-hexanoyl-ACP + H+ + Malonyl-[acyl-carrier protein] => 7-methyl-3-oxo-octanoyl-ACP + acyl carrier protein + CO2  (cytosol)
   Genes: U3O_RS13640 and U3O_RS13635
   MetaNetX MNXR47562

8. 7-methyl-3-oxo-octanoyl-ACPNADP+ oxidoreductase, EC 1.1.1.100
   7-methyl-3-oxo-octanoyl-ACP + H+ + NADPH <=> 7-methyl-3-hydroxy-octanoyl-ACP + NADP+  (cytosol)
   Genes: U3O_RS15115
   MetaNetX MNXR27663

9. 7-methyl-3-hydroxy-octanoyl-ACP hydro-lyase, EC 4.2.1.59
   7-methyl-3-hydroxy-octanoyl-ACP => 7-methyl-trans-oct-2-enoyl-ACP + H2O  (cytosol)
   MetaNetX MNXR27664

10. 7-methyl-trans-oct-2-enoyl-ACPNAD+ oxidoreductase (A-specific), EC 1.3.1.9
   7-methyl-trans-oct-2-enoyl-ACP + H+ + NADH => 7-methyl-octanoyl-ACP + NAD+  (cytosol)
   Genes: U3O_RS13770
   MetaNetX MNXR27714

11. 7-methyl-octanoyl-ACPmalonyl-[acyl-carrier-protein] C-acyltransferase (decarboxylating), EC 2.3.1.41
   7-methyl-octanoyl-ACP + H+ + Malonyl-[acyl-carrier protein] => 9-methyl-3-oxo-decanoyl-ACP + acyl carrier protein + CO2  (cytosol)
   Genes: U3O_RS13640 and U3O_RS13635
   MetaNetX MNXR47563

12. 9-methyl-3-oxo-decanoyl-ACPNADP+ oxidoreductase, EC 1.1.1.100
   9-methyl-3-oxo-decanoyl-ACP + H+ + NADPH <=> 9-methyl-3-hydroxy-decanoyl-ACP + NADP+  (cytosol)
   Genes: U3O_RS15115
   MetaNetX MNXR27667

13. 9-methyl-3-hydroxy-decanoyl-ACP hydro-lyase, EC 4.2.1.59
   9-methyl-3-hydroxy-decanoyl-ACP => 9-methyl-trans-dec-2-enoyl-ACP + H2O  (cytosol)
   MetaNetX MNXR27668

14. 9-methyl-trans-dec-2-enoyl-ACPNAD+ oxidoreductase (A-specific), EC 1.3.1.9
   9-methyl-trans-dec-2-enoyl-ACP + H+ + NADH => 9-methyl-decanoyl-ACP + NAD+  (cytosol)
   Genes: U3O_RS13770
   MetaNetX MNXR27715

15. 9-methyl-decanoyl-ACPmalonyl-[acyl-carrier-protein] C-acyltransferase (decarboxylating), EC 2.3.1.41
   9-methyl-decanoyl-ACP + H+ + Malonyl-[acyl-carrier protein] => 11-methyl-3-oxo-dodecanoyl-ACP + acyl carrier protein + CO2  (cytosol)
   Genes: U3O_RS13640 and U3O_RS13635
   MetaNetX MNXR47564

16. 11-methyl-3-oxo-dodecanoyl-ACPNADP+ oxidoreductase, EC 1.1.1.100
   11-methyl-3-oxo-dodecanoyl-ACP + H+ + NADPH <=> 11-methyl-3-hydroxy-dodecanoyl-ACP + NADP+  (cytosol)
   Genes: U3O_RS15115
   MetaNetX MNXR27671

17. 11-methyl-3-hydroxy-dodecanoyl-ACP hydro-lyase, EC 4.2.1.59
   11-methyl-3-hydroxy-dodecanoyl-ACP => 11-methyl-trans-dodec-2-enoyl-ACP + H2O  (cytosol)
   MetaNetX MNXR27672

18. 11-methyl-trans-dodec-2-enoyl-ACPNAD+ oxidoreductase (A-specific), EC 1.3.1.9
   11-methyl-trans-dodec-2-enoyl-ACP + H+ + NADH => 11-methyl-dodecanoyl-ACP + NAD+  (cytosol)
   Genes: U3O_RS13770
   MetaNetX MNXR27716

19. 11-methyl-dodecanoyl-ACPmalonyl-[acyl-carrier-protein] C-acyltransferase (decarboxylating), EC 2.3.1.41
   11-methyl-dodecanoyl-ACP + H+ + Malonyl-[acyl-carrier protein] => 13-methyl-3-oxo-tetra-decanoyl-ACP + acyl carrier protein + CO2  (cytosol)
   Genes: U3O_RS13635 and U3O_RS13640
   MetaNetX MNXR47565

20. 13-methyl-3-oxo-tetra-decanoyl-ACPNADP+ oxidoreductase, EC 1.1.1.100
   13-methyl-3-oxo-tetra-decanoyl-ACP + H+ + NADPH <=> 13-methyl-3-hydroxy-tetra-decanoyl-ACP + NADP+  (cytosol)
   Genes: U3O_RS15115
   MetaNetX MNXR27675

21. 13-methyl-3-hydroxy-tetra-decanoyl-ACP hydro-lyase, EC 4.2.1.59
   13-methyl-3-hydroxy-tetra-decanoyl-ACP => 13-methyl-trans-tetra-dec-2-enoyl-ACP + H2O  (cytosol)
   MetaNetX MNXR27676

22. 13-methyl-trans-tetra-dec-2-enoyl-ACPNAD+ oxidoreductase (A-specific), EC 1.3.1.9
   13-methyl-trans-tetra-dec-2-enoyl-ACP + H+ + NADH => 13-methyl-tetra-decanoyl-ACP + NAD+  (cytosol)
   Genes: U3O_RS13770
   MetaNetX MNXR27717

23. 13-methyl-tetra-decanoyl-ACPmalonyl-[acyl-carrier-protein] C-acyltransferase (decarboxylating), EC 2.3.1.41
   13-methyl-tetra-decanoyl-ACP + H+ + Malonyl-[acyl-carrier protein] => 15-methyl-3-oxo-hexa-decanoyl-ACP + acyl carrier protein + CO2  (cytosol)
   Genes: U3O_RS13635 and U3O_RS13640
   MetaNetX MNXR47566

24. 15-methyl-3-oxo-hexa-decanoyl-ACPNADP+ oxidoreductase, EC 1.1.1.100
   15-methyl-3-oxo-hexa-decanoyl-ACP + H+ + NADPH <=> 15-methyl-3-hydroxy-hexa-decanoyl-ACP + NADP+  (cytosol)
   Genes: U3O_RS15115
   MetaNetX MNXR27679

25. 15-methyl-3-hydroxy-hexa-decanoyl-ACP hydro-lyase, EC 4.2.1.59
   15-methyl-3-hydroxy-hexa-decanoyl-ACP => 15-methyl-trans-hexa-dec-2-enoyl-ACP + H2O  (cytosol)
   MetaNetX MNXR27680

26. 15-methyl-trans-hexa-dec-2-enoyl-ACPNAD+ oxidoreductase (A-specific), EC 1.3.1.9
   15-methyl-trans-hexa-dec-2-enoyl-ACP + H+ + NADH => 15-methyl-hexa-decanoyl-ACP + NAD+  (cytosol)
   Genes: U3O_RS13770
   MetaNetX MNXR27718

27. 4-methyl-3-oxo-hexanoyl-ACPmalonyl-[acyl-carrier-protein] C-acyltransferase (decarboxylating), EC 2.3.1.41
   2-methylbutanoyl-ACP,2-methylbutyryl-ACP + H+ + Malonyl-[acyl-carrier protein] => 4-methyl-3-oxo-hexanoyl-ACP + acyl carrier protein + CO2  (cytosol)
   Genes: U3O_RS13635 and U3O_RS13640
   MetaNetX MNXR47554

28. 4-methyl-3-oxo-hexanoyl-ACPNADP+ oxidoreductase, EC 1.1.1.100
   4-methyl-3-oxo-hexanoyl-ACP + H+ + NADPH <=> 4-methyl-3-hydroxy-hexanoyl-ACP + NADP+  (cytosol)
   Genes: U3O_RS15115
   MetaNetX MNXR27634

29. 4-methyl-3-hydroxy-hexanoyl-ACP hydro-lyase, EC 4.2.1.59
   4-methyl-3-hydroxy-hexanoyl-ACP => 4-methyl-trans-hex-2-enoyl-ACP + H2O  (cytosol)
   MetaNetX MNXR27635

30. 4-methyl-trans-hex-2-enoyl-ACPNAD+ oxidoreductase (A-specific), EC 1.3.1.9
   4-methyl-trans-hex-2-enoyl-ACP + H+ + NADH => 4-methyl-hexanoyl-ACP + NAD+  (cytosol)
   Genes: U3O_RS13770
   MetaNetX MNXR27707

31. 4-methyl-hexanoyl-ACPmalonyl-[acyl-carrier-protein] C-acyltransferase (decarboxylating), EC 2.3.1.41
   4-methyl-hexanoyl-ACP + H+ + Malonyl-[acyl-carrier protein] => 6-methyl-3-oxo-octanoyl-ACP + acyl carrier protein + CO2  (cytosol)
   Genes: U3O_RS13640 and U3O_RS13635
   MetaNetX MNXR47555

32. 6-methyl-3-oxo-octanoyl-ACPNADP+ oxidoreductase, EC 1.1.1.100
   6-methyl-3-oxo-octanoyl-ACP + H+ + NADPH <=> 6-methyl-3-hydroxy-octanoyl-ACP + NADP+  (cytosol)
   Genes: U3O_RS15115
   MetaNetX MNXR27638

33. 6-methyl-3-hydroxy-octanoyl-ACP hydro-lyase, EC 4.2.1.59
   6-methyl-3-hydroxy-octanoyl-ACP => 6-methyl-trans-oct-2-enoyl-ACP + H2O  (cytosol)
   MetaNetX MNXR27639

34. 6-methyl-trans-oct-2-enoyl-ACPNAD+ oxidoreductase (A-specific), EC 1.3.1.9
   6-methyl-trans-oct-2-enoyl-ACP + H+ + NADH => 6-methyl-octanoyl-ACP + NAD+  (cytosol)
   Genes: U3O_RS13770
   MetaNetX MNXR27708

35. 6-methyl-octanoyl-ACPmalonyl-[acyl-carrier-protein] C-acyltransferase (decarboxylating), EC 2.3.1.41
   6-methyl-octanoyl-ACP + H+ + Malonyl-[acyl-carrier protein] => 8-methyl-3-oxo-decanoyl-ACP + acyl carrier protein + CO2  (cytosol)
   Genes: U3O_RS13635 and U3O_RS13640
   MetaNetX MNXR47556

36. 8-methyl-3-oxo-decanoyl-ACPNADP+ oxidoreductase, EC 1.1.1.100
   8-methyl-3-oxo-decanoyl-ACP + H+ + NADPH <=> 8-methyl-3-hydroxy-decanoyl-ACP + NADP+  (cytosol)
   Genes: U3O_RS15115
   MetaNetX MNXR27642

37. 8-methyl-3-hydroxy-decanoyl-ACP hydro-lyase, EC 4.2.1.59
   8-methyl-3-hydroxy-decanoyl-ACP => 8-methyl-trans-dec-2-enoyl-ACP + H2O  (cytosol)
   MetaNetX MNXR27643

38. 8-methyl-trans-dec-2-enoyl-ACPNAD+ oxidoreductase (A-specific), EC 1.3.1.9
   8-methyl-trans-dec-2-enoyl-ACP + H+ + NADH => 8-methyl-decanoyl-ACP + NAD+  (cytosol)
   Genes: U3O_RS13770
   MetaNetX MNXR27709

39. 8-methyl-decanoyl-ACPmalonyl-[acyl-carrier-protein] C-acyltransferase (decarboxylating), EC 2.3.1.41
   8-methyl-decanoyl-ACP + H+ + Malonyl-[acyl-carrier protein] => 10-methyl-3-oxo-dodecanoyl-ACP + acyl carrier protein + CO2  (cytosol)
   Genes: U3O_RS13635 and U3O_RS13640
   MetaNetX MNXR47557

40. 10-methyl-3-oxo-dodecanoyl-ACPNADP+ oxidoreductase, EC 1.1.1.100
   10-methyl-3-oxo-dodecanoyl-ACP + H+ + NADPH <=> 10-methyl-3-hydroxy-dodecanoyl-ACP + NADP+  (cytosol)
   Genes: U3O_RS15115
   MetaNetX MNXR27646

41. 10-methyl-3-hydroxy-dodecanoyl-ACP hydro-lyase, EC 4.2.1.59
   10-methyl-3-hydroxy-dodecanoyl-ACP => 10-methyl-trans-dodec-2-enoyl-ACP + H2O  (cytosol)
   MetaNetX MNXR27647

42. 10-methyl-trans-dodec-2-enoyl-ACPNAD+ oxidoreductase (A-specific), EC 1.3.1.9
   10-methyl-trans-dodec-2-enoyl-ACP + H+ + NADH => 10-methyl-dodecanoyl-ACP + NAD+  (cytosol)
   Genes: U3O_RS13770
   MetaNetX MNXR27710

43. 10-methyl-dodecanoyl-ACPmalonyl-[acyl-carrier-protein] C-acyltransferase (decarboxylating), EC 2.3.1.41
   10-methyl-dodecanoyl-ACP + H+ + Malonyl-[acyl-carrier protein] => 12-methyl-3-oxo-tetra-decanoyl-ACP + acyl carrier protein + CO2  (cytosol)
   Genes: U3O_RS13640 and U3O_RS13635
   MetaNetX MNXR47558

44. 12-methyl-3-oxo-tetra-decanoyl-ACPNADP+ oxidoreductase, EC 1.1.1.100
   12-methyl-3-oxo-tetra-decanoyl-ACP + H+ + NADPH <=> 12-methyl-3-hydroxy-tetra-decanoyl-ACP + NADP+  (cytosol)
   Genes: U3O_RS15115
   MetaNetX MNXR27650

45. 12-methyl-3-hydroxy-tetra-decanoyl-ACP hydro-lyase, EC 4.2.1.59
   12-methyl-3-hydroxy-tetra-decanoyl-ACP => 12-methyl-trans-tetra-dec-2-enoyl-ACP + H2O  (cytosol)
   MetaNetX MNXR27651

46. 12-methyl-trans-tetra-dec-2-enoyl-ACPNAD+ oxidoreductase (A-specific), EC 1.3.1.9
   12-methyl-trans-tetra-dec-2-enoyl-ACP + H+ + NADH => 12-methyl-tetra-decanoyl-ACP + NAD+  (cytosol)
   Genes: U3O_RS13770
   MetaNetX MNXR27711

47. 12-methyl-tetra-decanoyl-ACPmalonyl-[acyl-carrier-protein] C-acyltransferase (decarboxylating), EC 2.3.1.41
   12-methyl-tetra-decanoyl-ACP + H+ + Malonyl-[acyl-carrier protein] => 14-methyl-3-oxo-hexa-decanoyl-ACP + acyl carrier protein + CO2  (cytosol)
   Genes: U3O_RS13640 and U3O_RS13635
   MetaNetX MNXR47559

48. 14-methyl-3-oxo-hexa-decanoyl-ACPNADP+ oxidoreductase, EC 1.1.1.100
   14-methyl-3-oxo-hexa-decanoyl-ACP + H+ + NADPH <=> 14-methyl-3-hydroxy-hexa-decanoyl-ACP + NADP+  (cytosol)
   Genes: U3O_RS15115
   MetaNetX MNXR27654

49. 14-methyl-3-hydroxy-hexa-decanoyl-ACP hydro-lyase, EC 4.2.1.59
   14-methyl-3-hydroxy-hexa-decanoyl-ACP => 14-methyl-trans-hexa-dec-2-enoyl-ACP + H2O  (cytosol)
   MetaNetX MNXR27655

50. 14-methyl-trans-hexa-dec-2-enoyl-ACPNAD+ oxidoreductase (A-specific), EC 1.3.1.9
   14-methyl-trans-hexa-dec-2-enoyl-ACP + H+ + NADH => 14-methyl-hexa-decanoyl-ACP + NAD+  (cytosol)
   Genes: U3O_RS13770
   MetaNetX MNXR27712

51. acyl-CoA dehydrogenase (octanoyl-CoA), reversed, EC 1.3.8.7, 1.3.8.8
   H+ + NADH + trans-Oct-2-enoyl-CoA => NAD+ + Octanoyl-CoA (n-C8:0CoA)  (cytosol)
   Genes: U3O_RS07295 or U3O_RS10185
   MetaNetX MNXR415

52. acyl-CoA dehydrogenase (decanoyl-CoA), reversed, EC 1.3.8.7, 1.3.8.8
   trans-Dec-2-enoyl-CoA + H+ + NADH => Decanoyl-CoA (n-C10:0CoA) + NAD+  (cytosol)
   Genes: U3O_RS10185 or U3O_RS07295
   MetaNetX MNXR417

53. acyl-CoA dehydrogenase (dodecanoyl-CoA), reversed, EC 1.3.8.7, 1.3.8.8
   trans-Dodec-2-enoyl-CoA + H+ + NADH => Dodecanoyl-CoA (n-C12:0CoA) + NAD+  (cytosol)
   Genes: U3O_RS10185 or U3O_RS07295
   MetaNetX MNXR419

54. acyl-CoA dehydrogenase (tetradecanoyl-CoA), reversed, EC 1.3.8.7, 1.3.8.8
   H+ + NADH + trans-Tetradec-2-enoyl-CoA => NAD+ + Tetradecanoyl-CoA (n-C14:0CoA)  (cytosol)
   Genes: U3O_RS07295 or U3O_RS10185
   MetaNetX MNXR421

55. acyl-CoA dehydrogenase (hexadecanoyl-CoA), irreversible, EC 1.3.8.7, 1.3.8.8
   H+ + trans-Hexadec-2-enoyl-CoA + NADH => NAD+ + Palmitoyl-CoA (n-C16:0CoA)  (cytosol)
   Genes: U3O_RS07295 or U3O_RS10185
   MetaNetX MNXR423

56. 10-methyl-trans-undec-2-enoyl-ACPNAD+ oxidoreductase (A-specific), EC 1.3.1.9
   10-methyl-trans-undec-2-enoyl-ACP + H+ + NADH => 10-methyl-undecanoyl-ACP + NAD+  (cytosol)
   Genes: U3O_RS13770
   MetaNetX MNXR27722

57. 10-methyl-undecanoyl-ACPmalonyl-[acyl-carrier-protein] C-acyltransferase (decarboxylating), EC 2.3.1.41
   10-methyl-undecanoyl-ACP + H+ + Malonyl-[acyl-carrier protein] => 12-methyl-3-oxo-tridecanoyl-ACP + acyl carrier protein + CO2  (cytosol)
   Genes: U3O_RS13635 and U3O_RS13640
   MetaNetX MNXR47572

58. 12-methyl-3-oxo-tridecanoyl-ACPNADP+ oxidoreductase, EC 1.1.1.100
   12-methyl-3-oxo-tridecanoyl-ACP + H+ + NADPH <=> 12-methyl-3-hydroxy-tridecanoyl-ACP + NADP+  (cytosol)
   Genes: U3O_RS15115
   MetaNetX MNXR27700

59. 12-methyl-trans-tridec-2-enoyl-ACPNAD+ oxidoreductase (A-specific), EC 1.3.1.9
   12-methyl-trans-tridec-2-enoyl-ACP + H+ + NADH => 12-methyl-tridecanoyl-ACP + NAD+  (cytosol)
   Genes: U3O_RS13770
   MetaNetX MNXR27723

60. 12-methyl-tridecanoyl-ACPmalonyl-[acyl-carrier-protein] C-acyltransferase (decarboxylating), EC 2.3.1.41
   12-methyl-tridecanoyl-ACP + H+ + Malonyl-[acyl-carrier protein] => 14-methyl-3-oxo-pentadecanoyl-ACP + acyl carrier protein + CO2  (cytosol)
   Genes: U3O_RS13635 and U3O_RS13640
   MetaNetX MNXR47573

61. 14-methyl-3-oxo-pentadecanoyl-ACPNADP+ oxidoreductase, EC 1.1.1.100
   14-methyl-3-oxo-pentadecanoyl-ACP + H+ + NADPH <=> 14-methyl-3-hydroxy-pentadecanoyl-ACP + NADP+  (cytosol)
   Genes: U3O_RS15115
   MetaNetX MNXR27704

62. 14-methyl-trans-pentadec-2-enoyl-ACPNAD+ oxidoreductase (A-specific), EC 1.3.1.9
   14-methyl-trans-pentadec-2-enoyl-ACP + H+ + NADH => 14-methyl-pentadecanoyl-ACP + NAD+  (cytosol)
   Genes: U3O_RS13770
   MetaNetX MNXR27724

63. 4-methyl-trans-pent-2-enoyl-ACPNAD+ oxidoreductase (A-specific), EC 1.3.1.9
   4-methyl-trans-pent-2-enoyl-ACP + H+ + NADH => 4-methyl-pentanoyl-ACP + NAD+  (cytosol)
   Genes: U3O_RS13770
   MetaNetX MNXR27719

64. 4-methyl-pentanoyl-ACPmalonyl-[acyl-carrier-protein] C-acyltransferase (decarboxylating), EC 2.3.1.41
   4-methyl-pentanoyl-ACP + H+ + Malonyl-[acyl-carrier protein] => 6-methyl-3-oxo-heptanoyl-ACP + acyl carrier protein + CO2  (cytosol)
   Genes: U3O_RS13640 and U3O_RS13635
   MetaNetX MNXR47569

65. 6-methyl-3-oxo-heptanoyl-ACPNADP+ oxidoreductase, EC 1.1.1.100
   6-methyl-3-oxo-heptanoyl-ACP + H+ + NADPH <=> 6-methyl-3-hydroxy-heptanoyl-ACP + NADP+  (cytosol)
   Genes: U3O_RS15115
   MetaNetX MNXR27688

66. 6-methyl-trans-hept-2-enoyl-ACPNAD+ oxidoreductase (A-specific), EC 1.3.1.9
   6-methyl-trans-hept-2-enoyl-ACP + H+ + NADH => 6-methyl-heptanoyl-ACP + NAD+  (cytosol)
   Genes: U3O_RS13770
   MetaNetX MNXR27720

67. 6-methyl-heptanoyl-ACPmalonyl-[acyl-carrier-protein] C-acyltransferase (decarboxylating), EC 2.3.1.41
   6-methyl-heptanoyl-ACP + H+ + Malonyl-[acyl-carrier protein] => 8-methyl-3-oxo-nonanoyl-ACP + acyl carrier protein + CO2  (cytosol)
   Genes: U3O_RS13640 and U3O_RS13635
   MetaNetX MNXR47570

68. 8-methyl-3-oxo-nonanoyl-ACPNADP+ oxidoreductase, EC 1.1.1.100
   8-methyl-3-oxo-nonanoyl-ACP + H+ + NADPH <=> 8-methyl-3-hydroxy-nonanoyl-ACP + NADP+  (cytosol)
   Genes: U3O_RS15115
   MetaNetX MNXR27692

69. 8-methyl-trans-non-2-enoyl-ACPNAD+ oxidoreductase (A-specific), EC 1.3.1.9
   8-methyl-trans-non-2-enoyl-ACP + H+ + NADH => 8-methyl-nonanoyl-ACP + NAD+  (cytosol)
   Genes: U3O_RS13770
   MetaNetX MNXR27721

70. 8-methyl-nonanoyl-ACPmalonyl-[acyl-carrier-protein] C-acyltransferase (decarboxylating), EC 2.3.1.41
   8-methyl-nonanoyl-ACP + H+ + Malonyl-[acyl-carrier protein] => 10-methyl-3-oxo-undecanoyl-ACP + acyl carrier protein + CO2  (cytosol)
   Genes: U3O_RS13635 and U3O_RS13640
   MetaNetX MNXR47571

71. 10-methyl-3-oxo-undecanoyl-ACPNADP+ oxidoreductase, EC 1.1.1.100
   10-methyl-3-oxo-undecanoyl-ACP + H+ + NADPH <=> 10-methyl-3-hydroxy-undecanoyl-ACP + NADP+  (cytosol)
   Genes: U3O_RS15115
   MetaNetX MNXR27696

72. 2-Methylprop-2-enoyl-CoA (2-Methylbut-2-enoyl-CoA), EC 4.2.1.17
   2-methylcrotonoyl-CoA(4-) + H2O <=> (2S,3S)-3-hydroxy-2-methylbutanoyl-CoA(4-)  (cytosol)
   Genes: U3O_RS10465
   MetaNetX MNXR1873

73. 3-hydroxyacyl-CoA dehydrogenase (2-Methylacetoacetyl-CoA), EC 1.1.1.35
   (2S,3S)-3-hydroxy-2-methylbutanoyl-CoA(4-) + NAD+ <=> 2-methylacetoacetyl-CoA(4-) + H+ + NADH  (cytosol)
   Genes: U3O_RS10465 and (U3O_RS10465 or U3O_RS07600)
   MetaNetX MNXR2909

74. Fatty-Acid- Coenzyme A Ligase (Tetradecanoate), EC 6.2.1.3
   ATP + CoA + tetradecanoate (n-C14:0) => AMP + Diphosphate + Tetradecanoyl-CoA (n-C14:0CoA)  (cytosol)
   Genes: U3O_RS12100 or U3O_RS10475 or U3O_RS10205

75. C160 Fatty Acid Activation, EC 6.2.1.3
   ATP + CoA + Hexadecanoate (n-C16:0) => AMP + Palmitoyl-CoA (n-C16:0CoA) + Diphosphate  (cytosol)
   Genes: U3O_RS10205 or U3O_RS12100 or U3O_RS10475

76. Fatty-Acid- Coenzyme A Ligase (Hexadecenoate)
   ATP + CoA + Hexadecenoate (n-C16:1) <=> AMP + Hexadecenoyl-CoA (n-C16:1CoA) + Diphosphate  (cytosol)
   Genes: U3O_RS12100 or U3O_RS10475 or U3O_RS10205
   MetaNetX MNXR99156

77. C180 Fatty Acid Activation, EC 6.2.1.3
   ATP + CoA + octadecanoate (n-C18:0) => AMP + Diphosphate + Stearoyl-CoA (n-C18:0CoA)  (cytosol)
   Genes: U3O_RS10205 or U3O_RS10475 or U3O_RS12100

78. C181 Fatty Acid Activation, EC 6.2.1.3
   ATP + CoA + octadecenoate (n-C18:1) => AMP + Octadecenoyl-CoA (n-C18:1CoA) + Diphosphate  (cytosol)
   Genes: U3O_RS10205 or U3O_RS10475 or U3O_RS12100

79. fatty-acid--CoA ligase (ANTEISO15), EC 6.2.1.3
   ATP + CoA + Fatty acid (Anteiso-C15:0) <=> fa4coa,Anteiso-C15:0 CoA Anteisopentadecanoyl-CoA + AMP + Diphosphate  (cytosol)
   Genes: U3O_RS10205 or U3O_RS12100 or U3O_RS10475
   MetaNetX MNXR27602

80. fatty-acid--CoA ligase (ANTEISO17), EC 6.2.1.3
   ATP + CoA + Fatty acid (Anteiso-C17:0) <=> fa12coa,Anteiso-C17:0 CoA Anteisoheptadecanoyl-CoA + AMP + Diphosphate  (cytosol)
   Genes: U3O_RS12100 or U3O_RS10475 or U3O_RS10205
   MetaNetX MNXR27605

81. fatty-acid--CoA ligase (ISO14), EC 6.2.1.3
   ATP + CoA + Fatty acid (Iso-C14:0) <=> AMP + fa1coa,Iso-C14:0 CoA Isotetradecanoyl-CoA + Diphosphate  (cytosol)
   Genes: U3O_RS10205 or U3O_RS10475 or U3O_RS12100
   MetaNetX MNXR27601

82. fatty-acid--CoA ligase (ISO15), EC 6.2.1.3
   ATP + CoA + Fatty acid (Iso-C15:0) <=> AMP + fa3coa,Iso-C15:0 CoA Isopentadecanoyl-CoA + Diphosphate  (cytosol)
   Genes: U3O_RS10475 or U3O_RS12100 or U3O_RS10205
   MetaNetX MNXR27603

83. fatty-acid--CoA ligase (ISO16), EC 6.2.1.3
   ATP + CoA + Fatty acid (iso-C16:0) <=> AMP + fa6coa,Iso-C16:0 CoA Isohexadecanoyl-CoA + Diphosphate  (cytosol)
   Genes: U3O_RS10475 or U3O_RS12100 or U3O_RS10205
   MetaNetX MNXR27604

84. fatty-acid--CoA ligase (ISO17), EC 6.2.1.3
   ATP + CoA + Fatty acid (Iso-C17:0) <=> AMP + fa11coa, Iso-C17:0 CoA Isoheptadecanoyl-CoA + Diphosphate  (cytosol)
   Genes: U3O_RS10205 or U3O_RS10475 or U3O_RS12100
   MetaNetX MNXR27606

85. 3-hydroxyacyl-CoA dehydrogenase (acetoacetyl-CoA), EC 1.1.1.35
   Acetoacetyl-CoA + H+ + NADH <=> (S)-3-hydroxybutanoyl-CoA(4-) + NAD+  (cytosol)
   Genes: U3O_RS10465 and (U3O_RS10465 or U3O_RS07600)
   MetaNetX MNXR2899

86. 3-hydroxyacyl-CoA dehydrogenase (3-oxohexanoyl-CoA), EC 1.1.1.35
   3-Oxohexanoyl-CoA + H+ + NADH <=> (S)-3-Hydroxyhexanoyl-CoA + NAD+  (cytosol)
   Genes: U3O_RS10465 and (U3O_RS10465 or U3O_RS07600)
   MetaNetX MNXR2901

87. 3-hydroxyacyl-CoA dehydrogenase (3-oxooctanoyl-CoA), EC 1.1.1.35
   3-Oxooctanoyl-CoA + H+ + NADH <=> (S)-3-Hydroxyoctanoyl-CoA + NAD+  (cytosol)
   Genes: (U3O_RS07600 or U3O_RS10465) and U3O_RS10465
   MetaNetX MNXR2902

88. 3-hydroxyacyl-CoA dehydrogenase (3-oxodecanoyl-CoA), EC 1.1.1.35
   3-Oxodecanoyl-CoA + H+ + NADH <=> (S)-3-Hydroxydecanoyl-CoA + NAD+  (cytosol)
   Genes: (U3O_RS07600 or U3O_RS10465) and U3O_RS10465
   MetaNetX MNXR2903

89. 3-hydroxyacyl-CoA dehydrogenase (3-oxododecanoyl-CoA), EC 1.1.1.35
   3-Oxododecanoyl-CoA + H+ + NADH <=> (S)-3-Hydroxydodecanoyl-CoA + NAD+  (cytosol)
   Genes: (U3O_RS10465 or U3O_RS07600) and U3O_RS10465
   MetaNetX MNXR2904

90. 3-hydroxyacyl-CoA dehydrogenase (3-oxotetradecanoyl-CoA), EC 1.1.1.35
   3-Oxotetradecanoyl-CoA + H+ + NADH <=> (S)-3-Hydroxytetradecanoyl-CoA + NAD+  (cytosol)
   Genes: U3O_RS10465 and (U3O_RS07600 or U3O_RS10465)
   MetaNetX MNXR2905

91. 3-hydroxyacyl-CoA dehydrogenase (3-oxohexadecanoyl-CoA), EC 1.1.1.35
   3-oxopalmitoyl-CoA(4-) + H+ + NADH <=> (S)-3-Hydroxyhexadecanoyl-CoA + NAD+  (cytosol)
   Genes: (U3O_RS10465 or U3O_RS07600) and U3O_RS10465
   MetaNetX MNXR2906

92. 3-hydroxyadipyl-CoA dehydrogenase (NADH), EC 1.1.1.35
   (3S)-3-Hydroxyadipyl-CoA + NAD+ => H+ + NADH + 3-Oxoadipyl-CoA  (cytosol)
   Genes: U3O_RS10465 and (U3O_RS10465 or U3O_RS07600)
   MetaNetX MNXR60328

93. beta-ketoacyl-ACP synthase, EC 2.3.1.41
   Acetyl-ACP + H+ + Malonyl-[acyl-carrier protein] => acyl carrier protein + Acetoacetyl-ACP + CO2  (cytosol)
   Genes: U3O_RS13635 and U3O_RS13640
   MetaNetX MNXR83172

94. 3-oxoacyl-[acyl-carrier-protein] reductase (n-C4:0), EC 1.1.1.100
   Acetoacetyl-ACP + H+ + NADPH <=> (3R)-3-Hydroxyacyl-[acyl-carrier protein] + NADP+  (cytosol)
   Genes: U3O_RS15115
   MetaNetX MNXR74285

95. 3-hydroxyacyl-[acyl-carrier-protein] dehydratase (n-C4:0), EC 4.2.1.59
   (3R)-3-Hydroxyacyl-[acyl-carrier protein] => But-2-enoyl-[acyl-carrier protein] + H2O  (cytosol)
   MetaNetX MNXR71008

96. enoyl-[acyl-carrier-protein] reductase (NADH) (n-C4:0), EC 1.3.1.9
   But-2-enoyl-[acyl-carrier protein] + H+ + NADH => Butyryl-ACP (n-C4:0ACP) + NAD+  (cytosol)
   Genes: U3O_RS13770

97. 3-oxoacyl-[acyl-carrier-protein] synthase (n-C6:0), EC 2.3.1.41
   Butyryl-ACP (n-C4:0ACP) + H+ + Malonyl-[acyl-carrier protein] => 3-Oxohexanoyl-[acyl-carrier protein] + acyl carrier protein + CO2  (cytosol)
   Genes: U3O_RS13640 and U3O_RS13635
   MetaNetX MNXR81385

98. 3-oxoacyl-[acyl-carrier-protein] reductase (n-C6:0), EC 1.1.1.100
   3-Oxohexanoyl-[acyl-carrier protein] + H+ + NADPH <=> (R)-3-Hydroxyhexanoyl-[acyl-carrier protein] + NADP+  (cytosol)
   Genes: U3O_RS15115
   MetaNetX MNXR68190

99. 3-hydroxyacyl-[acyl-carrier-protein] dehydratase (n-C6:0), EC 4.2.1.59
   (R)-3-Hydroxyhexanoyl-[acyl-carrier protein] => H2O + trans-Hex-2-enoyl-[acyl-carrier protein]  (cytosol)
   MetaNetX MNXR68177

100. enoyl-[acyl-carrier-protein] reductase (NADH) (n-C6:0), EC 1.3.1.9
   H+ + NADH + trans-Hex-2-enoyl-[acyl-carrier protein] => Hexanoyl-ACP (n-C6:0ACP) + NAD+  (cytosol)
   Genes: U3O_RS13770
   MetaNetX MNXR68780

101. 3-oxoacyl-[acyl-carrier-protein] synthase (n-C8:0), EC 2.3.1.41
   H+ + Hexanoyl-ACP (n-C6:0ACP) + Malonyl-[acyl-carrier protein] => 3-Oxooctanoyl-[acyl-carrier protein] + acyl carrier protein + CO2  (cytosol)
   Genes: U3O_RS13635 and U3O_RS13640
   MetaNetX MNXR81386

102. 3-oxoacyl-[acyl-carrier-protein] reductase (n-C8:0), EC 1.1.1.100
   3-Oxooctanoyl-[acyl-carrier protein] + H+ + NADPH <=> (R)-3-Hydroxyoctanoyl-[acyl-carrier protein] + NADP+  (cytosol)
   Genes: U3O_RS15115
   MetaNetX MNXR68191

103. 3-hydroxyacyl-[acyl-carrier-protein] dehydratase (n-C8:0), EC 4.2.1.59
   (R)-3-Hydroxyoctanoyl-[acyl-carrier protein] => H2O + trans-Oct-2-enoyl-[acyl-carrier protein]  (cytosol)
   MetaNetX MNXR68178

104. enoyl-[acyl-carrier-protein] reductase (NADH) (n-C8:0), EC 1.3.1.9
   H+ + NADH + trans-Oct-2-enoyl-[acyl-carrier protein] => NAD+ + Octanoyl-ACP (n-C8:0ACP)  (cytosol)
   Genes: U3O_RS13770
   MetaNetX MNXR68782

105. 3-oxoacyl-[acyl-carrier-protein] synthase (n-C10:0), EC 2.3.1.41
   H+ + Malonyl-[acyl-carrier protein] + Octanoyl-ACP (n-C8:0ACP) => 3-Oxodecanoyl-[acyl-carrier protein] + acyl carrier protein + CO2  (cytosol)
   Genes: U3O_RS13640 and U3O_RS13635
   MetaNetX MNXR81380

106. 3-oxoacyl-[acyl-carrier-protein] reductase (n-C10:0), EC 1.1.1.100
   3-Oxodecanoyl-[acyl-carrier protein] + H+ + NADPH <=> (R)-3-Hydroxydecanoyl-[acyl-carrier protein] + NADP+  (cytosol)
   Genes: U3O_RS15115
   MetaNetX MNXR68183

107. 3-hydroxyacyl-[acyl-carrier-protein] dehydratase (n-C10:0), EC 4.2.1.59
   (R)-3-Hydroxydecanoyl-[acyl-carrier protein] => H2O + trans-Dec-2-enoyl-[acyl-carrier protein]  (cytosol)
   MetaNetX MNXR68167

108. enoyl-[acyl-carrier-protein] reductase (NADH) (n-C10:0), EC 1.3.1.9
   H+ + NADH + trans-Dec-2-enoyl-[acyl-carrier protein] => Decanoyl-ACP (n-C10:0ACP) + NAD+  (cytosol)
   Genes: U3O_RS13770
   MetaNetX MNXR68768

109. 3-oxoacyl-[acyl-carrier-protein] synthase (n-C12:0), EC 2.3.1.41
   Decanoyl-ACP (n-C10:0ACP) + H+ + Malonyl-[acyl-carrier protein] => 3-Oxododecanoyl-[acyl-carrier protein] + acyl carrier protein + CO2  (cytosol)
   Genes: U3O_RS13640 and U3O_RS13635
   MetaNetX MNXR81381

110. 3-oxoacyl-[acyl-carrier-protein] reductase (n-C12:0), EC 1.1.1.100
   3-Oxododecanoyl-[acyl-carrier protein] + H+ + NADPH <=> (R)-3-Hydroxydodecanoyl-[acyl-carrier protein] + NADP+  (cytosol)
   Genes: U3O_RS15115
   MetaNetX MNXR68184

111. 3-hydroxyacyl-[acyl-carrier-protein] dehydratase (n-C12:0), EC 4.2.1.59
   (R)-3-Hydroxydodecanoyl-[acyl-carrier protein] => H2O + trans-Dodec-2-enoyl-[acyl-carrier protein]  (cytosol)
   MetaNetX MNXR68168

112. enoyl-[acyl-carrier-protein] reductase (NADH) (n-C12:0), EC 1.3.1.9
   H+ + NADH + trans-Dodec-2-enoyl-[acyl-carrier protein] => Dodecanoyl-ACP (n-C12:0ACP) + NAD+  (cytosol)
   Genes: U3O_RS13770
   MetaNetX MNXR68770

113. 3-oxoacyl-[acyl-carrier-protein] synthase (n-C14:0), EC 2.3.1.41
   Dodecanoyl-ACP (n-C12:0ACP) + H+ + Malonyl-[acyl-carrier protein] => 3-Oxotetradecanoyl-[acyl-carrier protein] + acyl carrier protein + CO2  (cytosol)
   Genes: U3O_RS13635 and U3O_RS13640
   MetaNetX MNXR81382

114. 3-oxoacyl-[acyl-carrier-protein] reductase (n-C14:0), EC 1.1.1.100
   3-Oxotetradecanoyl-[acyl-carrier protein] + H+ + NADPH <=> (R)-3-Hydroxytetradecanoyl-[acyl-carrier protein] + NADP+  (cytosol)
   Genes: U3O_RS15115
   MetaNetX MNXR68185

115. 3-hydroxyacyl-[acyl-carrier-protein] dehydratase (n-C14:0), EC 4.2.1.59
   (R)-3-Hydroxytetradecanoyl-[acyl-carrier protein] => H2O + trans-Tetradec-2-enoyl-[acyl-carrier protein]  (cytosol)
   MetaNetX MNXR68170

116. enoyl-[acyl-carrier-protein] reductase (NADH) (n-C14:0), EC 1.3.1.9
   H+ + NADH + trans-Tetradec-2-enoyl-[acyl-carrier protein] => Myristoyl-ACP (n-C14:0ACP) + NAD+  (cytosol)
   Genes: U3O_RS13770
   MetaNetX MNXR68773

117. 3-oxoacyl-[acyl-carrier-protein] synthase (n-C16:0), EC 2.3.1.41
   H+ + Malonyl-[acyl-carrier protein] + Myristoyl-ACP (n-C14:0ACP) => 3-Oxohexadecanoyl-[acyl-carrier protein] + acyl carrier protein + CO2  (cytosol)
   Genes: U3O_RS13640 and U3O_RS13635
   MetaNetX MNXR81383

118. 3-oxoacyl-[acyl-carrier-protein] reductase (n-C16:0), EC 1.1.1.100
   3-Oxohexadecanoyl-[acyl-carrier protein] + H+ + NADPH <=> R-3-hydroxypalmitoyl-[acyl-carrier protein] + NADP+  (cytosol)
   Genes: U3O_RS15115
   MetaNetX MNXR68186

119. 3-hydroxyacyl-[acyl-carrier-protein] dehydratase (n-C16:0), EC 4.2.1.59
   R-3-hydroxypalmitoyl-[acyl-carrier protein] => H2O + trans-Hexadec-2-enoyl-[acyl-carrier protein]  (cytosol)
   MetaNetX MNXR68172

120. enoyl-[acyl-carrier-protein] reductase (NADH) (n-C16:0), EC 1.3.1.9
   H+ + NADH + trans-Hexadec-2-enoyl-[acyl-carrier protein] => NAD+ + Palmitoyl-ACP (n-C16:0ACP)  (cytosol)
   Genes: U3O_RS13770
   MetaNetX MNXR74372

121. 3-oxoacyl-[acyl-carrier-protein] synthase (n-C18:0), EC 2.3.1.41
   H+ + Malonyl-[acyl-carrier protein] + Palmitoyl-ACP (n-C16:0ACP) => 3-Oxooctadecanoyl-[acyl-carrier protein] + acyl carrier protein + CO2  (cytosol)
   Genes: U3O_RS13635 and U3O_RS13640
   MetaNetX MNXR79893

122. 3-oxoacyl-[acyl-carrier-protein] reductase (n-C18:0), EC 1.1.1.100
   3-Oxooctadecanoyl-[acyl-carrier protein] + H+ + NADPH <=> (R)-3-Hydroxyoctadecanoyl-[acyl-carrier protein] + NADP+  (cytosol)
   Genes: U3O_RS15115
   MetaNetX MNXR27735

123. 3-hydroxyacyl-[acyl-carrier-protein] dehydratase (n-C18:0), EC 4.2.1.59
   (R)-3-Hydroxyoctadecanoyl-[acyl-carrier protein] => H2O + trans-octadec-2-enoyl-[acyl-carrier protein]  (cytosol)
   MetaNetX MNXR27736

124. enoyl-[acyl-carrier-protein] reductase (NADH) (n-C18:0), EC 1.3.1.9
   H+ + NADH + trans-octadec-2-enoyl-[acyl-carrier protein] => NAD+ + Octadecanoyl-ACP (n-C18:0ACP)  (cytosol)
   Genes: U3O_RS13770
   MetaNetX MNXR27738

Genes: U3O_RS15115, U3O_RS13640, U3O_RS13635, U3O_RS07295, U3O_RS10185, U3O_RS13770, U3O_RS10465, U3O_RS12100, U3O_RS10475, U3O_RS10205, U3O_RS07600

Subsystem: Fatty acid synthesis